G2R14 (sirno/niche_expansion_data): NAD Metabolism
Organism: an organism or community that the file does not name
5 reactions and 3 genes.
The model file names no subsystems; reactions are grouped by the subsystem or pathway that their identifiers have in BiGG, VMH, KEGG or MetaCyc, so a group may be only a fragment of its pathway.

1. Nicotinate-mononucleotide adenylyltransferase (NADS2), EC 6.3.5.1
   ATP + Deamino-NAD+ + L-Glutamine + H2O → AMP + L-Glutamate + H+ + Nicotinamide adenine dinucleotide + Diphosphate  (cytosol)
   Genes: SEED_fig_6666666_304744_peg_2855

2. Nicotinamide ribonucleotide phosphohydrolase (NMNHYD), EC 3.1.3.5
   H2O + NMN → Phosphate + N Ribosylnicotinamide C11H15N2O5  (cytosol)
   Genes: SEED_fig_6666666_304744_peg_3795

3. Purine nucleoside phosphorylase (PNP), EC 2.4.2.1
   Phosphate + N Ribosylnicotinamide C11H15N2O5 ⇌ H+ + Nicotinamide + Alpha-D-Ribose 1-phosphate  (cytosol)
   Genes: SEED_fig_6666666_304744_peg_2791

4. Nucleotide phosphatase (NP1), EC 2.4.2.1
   H+ + Nicotinate + Alpha-D-Ribose 1-phosphate → Phosphate + Nicotinate D-ribonucleoside  (cytosol)

5. Nicotinate D-ribonucleotide synthase (ATP) (NICRNS), EC 2.7.1.173
   ATP + Nicotinate D-ribonucleoside → ADP + H+ + Nicotinate D-ribonucleotide  (cytosol)
   Genes: SEED_fig_6666666_304744_peg_3795

Genes: SEED_fig_6666666_304744_peg_2855, SEED_fig_6666666_304744_peg_3795, SEED_fig_6666666_304744_peg_2791